Generated by homology with MetaCyc database (JunGeng/Microbiota-D3): bile acids degradation
Organism: Haemophilus parainfluenzae ATCC 33392
4 reactions and 1 gene.

reaction | equation | compartment | EC | gene rule | PMID
BADEL6OXRED-RXN: 12alpha-hydroxy-3-oxochol-4,6-dien-24-oyl-CoA 6-reductase | 12alpha-hydroxy-3-oxochol-4,6-dien-24-oyl-CoA + NADH + H+ → 12alpha-hydroxy-3-oxochol-4-en-24-oyl-CoA + NAD+ | system | 1.3.1.114 | I6H57_RS01565 [WP_005695538.1] | -
BADEL4OXRED-RXN: 12alpha-hydroxy-3-oxochol-4-en-24-oyl-CoA 4-reductase | 12alpha-hydroxy-3-oxochol-4-en-24-oyl-CoA + NADH + H+ → 12alpha-hydroxy-3-oxocholan-24-oyl-CoA + NAD+ | system | 1.3.1.114 | I6H57_RS01565 [WP_005695538.1] | -
RXN-17402: 3-oxochol-4,6-dien-24-oyl-CoA 6-reductase | 3-oxochol-4,6-dien-24-oyl-CoA + NADH + H+ → 3-oxochol-4-en-24-oyl-CoA + NAD+ | system | 1.3.1.114 | I6H57_RS01565 [WP_005695538.1] | -
RXN-17403: 3-oxochol-4-en-24-oyl-CoA 4-reductase | 3-oxochol-4-en-24-oyl-CoA + NADH + H+ → 3-oxocholan-24-oyl-CoA + NAD+ | system | 1.3.1.114 | I6H57_RS01565 [WP_005695538.1] | -